Metabolic pathways - Candidatus Brocadia pituitae (part 1 of 6)
KEGG pathway bpit01100
Organism: Candidatus Brocadia pituitae (Prokaryotes > Bacteria > Planctomycetota > Brocadia)
The steps and any description are KEGG's general ones. This genome's genes are matched to them by orthology.
Class: Pathway map

[Citrate cycle (TCA cycle, Krebs cycle) (module M00009, complete in this genome)]
(1) Acetyl-CoA + Oxaloacetate <=> Citrate. Citrate + CoA <=> Acetyl-CoA + H2O + Oxaloacetate (R00351, EC 2.3.3.3). Catalysed by citrate (Re)-synthase: BPIT_29110.
(2) Citrate <=> Isocitrate. Citrate <=> cis-Aconitate + H2O (R01325, EC 4.2.1.3). Catalysed by aconitate hydratase: BPIT_07360. Then: Isocitrate <=> cis-Aconitate + H2O (R01900, EC 4.2.1.3). Catalysed by aconitate hydratase: BPIT_07360. Alternatively: Citrate <=> Isocitrate (R01324, EC 4.2.1.3). Catalysed by aconitate hydratase: BPIT_07360.
(3) Isocitrate <=> 2-Oxoglutarate. Isocitrate + NADP+ <=> Oxalosuccinate + NADPH + H+ (R01899, EC 1.1.1.42). Catalysed by isocitrate dehydrogenase: BPIT_29460. Then: Oxalosuccinate <=> 2-Oxoglutarate + CO2 (R00268, EC 1.1.1.42). Catalysed by isocitrate dehydrogenase: BPIT_29460. Alternatively: Isocitrate + NADP+ <=> 2-Oxoglutarate + CO2 + NADPH + H+ (R00267, EC 1.1.1.42). Catalysed by isocitrate dehydrogenase: BPIT_29460.
(4) 2-Oxoglutarate + Enzyme N6-(lipoyl)lysine => [Dihydrolipoyllysine-residue succinyltransferase] S-succinyldihydrolipoyllysine. Reaction R00621 then R03316 or R01700. No gene is listed for this step.
(5) [Dihydrolipoyllysine-residue succinyltransferase] S-succinyldihydrolipoyllysine => Succinyl-CoA + Enzyme N6-(dihydrolipoyl)lysine. Reaction R02570. No gene is listed for this step.
(6) Enzyme N6-(dihydrolipoyl)lysine <=> Enzyme N6-(lipoyl)lysine. Enzyme N6-(dihydrolipoyl)lysine + NAD+ <=> Enzyme N6-(lipoyl)lysine + NADH + H+ (R07618, EC 1.8.1.4). Catalysed by dihydrolipoyl dehydrogenase: BPIT_18890.
Alternative to steps 4-5: 2-Oxoglutarate <=> Succinyl-CoA. 2 Reduced ferredoxin + Succinyl-CoA + CO2 + 2 H+ <=> 2 Oxidized ferredoxin + 2-Oxoglutarate + CoA (R01197, EC 1.2.7.11, 1.2.7.3). Catalysed by 2-oxoglutarate/2-oxoacid ferredoxin oxidoreductase subunit alpha: BPIT_02530, BPIT_26230, BPIT_31240; 2-oxoglutarate/2-oxoacid ferredoxin oxidoreductase subunit beta: BPIT_02520, BPIT_26220, BPIT_31230; 2-oxoglutarate ferredoxin oxidoreductase subunit delta: BPIT_02540, BPIT_31250; 2-oxoglutarate ferredoxin oxidoreductase subunit gamma: BPIT_02510, BPIT_30450.
(7) Succinyl-CoA <=> Succinate. ATP + Succinate + CoA <=> ADP + Orthophosphate + Succinyl-CoA (R00405, EC 6.2.1.5). Catalysed by succinyl-CoA synthetase alpha subunit: BPIT_29090; succinyl-CoA synthetase beta subunit: BPIT_29100.
(8) Succinate <=> Fumarate. Quinone + Succinate <=> Hydroquinone + Fumarate (R02164, EC 1.3.5.1). Catalysed by succinate dehydrogenase flavoprotein subunit: BPIT_26250; succinate dehydrogenase iron-sulfur subunit: BPIT_06780; succinate dehydrogenase cytochrome b subunit: BPIT_26270; succinate dehydrogenase membrane anchor subunit: BPIT_26280.
(9) Fumarate <=> (S)-Malate. (S)-Malate <=> Fumarate + H2O (R01082, EC 4.2.1.2). Catalysed by fumarate hydratase subunit alpha: BPIT_30440; fumarate hydratase subunit beta: BPIT_30430.
(10) (S)-Malate <=> Oxaloacetate. (S)-Malate + NAD+ <=> Oxaloacetate + NADH + H+ (R00342, EC 1.1.1.37). Catalysed by malate dehydrogenase: BPIT_26300.

[Pentose phosphate pathway (Pentose phosphate cycle) (module M00004, complete in this genome)]
(1) beta-D-Glucose 6-phosphate <=> D-Glucono-1,5-lactone 6-phosphate. beta-D-Glucose 6-phosphate + NADP+ <=> D-Glucono-1,5-lactone 6-phosphate + NADPH + H+ (R02736, EC 1.1.1.363, 1.1.1.49). Catalysed by glucose-6-phosphate 1-dehydrogenase: BPIT_20640. Alternatively: beta-D-Glucose 6-phosphate + NAD+ <=> D-Glucono-1,5-lactone 6-phosphate + NADH + H+ (R10907, EC 1.1.1.363). Catalysed by glucose-6-phosphate 1-dehydrogenase: BPIT_20640.
(2) D-Glucono-1,5-lactone 6-phosphate <=> 6-Phospho-D-gluconate. D-Glucono-1,5-lactone 6-phosphate + H2O <=> 6-Phospho-D-gluconate (R02035, EC 3.1.1.31). Catalysed by 6-phosphogluconolactonase: BPIT_20630.
(3) 6-Phospho-D-gluconate <=> D-Ribulose 5-phosphate. 6-Phospho-D-gluconate + NADP+ <=> D-Ribulose 5-phosphate + CO2 + NADPH + H+ (R01528, EC 1.1.1.44). Catalysed by 6-phosphogluconate dehydrogenase: BPIT_29450. Alternatively: 6-Phospho-D-gluconate + NAD+ <=> D-Ribulose 5-phosphate + CO2 + NADH + H+ (R10221, EC 1.1.1.343). Catalysed by 6-phosphogluconate dehydrogenase: BPIT_29450.
(4) D-Ribulose 5-phosphate <=> D-Xylulose 5-phosphate (R01529, EC 5.1.3.1). Catalysed by ribulose-phosphate 3-epimerase: BPIT_14780.
(5) From the product of step 3: D-Ribulose 5-phosphate <=> D-Ribose 5-phosphate. D-Ribose 5-phosphate <=> D-Ribulose 5-phosphate (R01056, EC 5.3.1.6). Catalysed by ribose 5-phosphate isomerase B: BPIT_08060.
(6) D-Ribose 5-phosphate + D-Xylulose 5-phosphate <=> Sedoheptulose 7-phosphate + D-Glyceraldehyde 3-phosphate. Sedoheptulose 7-phosphate + D-Glyceraldehyde 3-phosphate <=> D-Ribose 5-phosphate + D-Xylulose 5-phosphate (R01641, EC 2.2.1.1). Catalysed by transketolase: BPIT_18820, BPIT_33850, BPIT_33870.
(7) Sedoheptulose 7-phosphate + D-Glyceraldehyde 3-phosphate <=> D-Erythrose 4-phosphate + D-Fructose 6-phosphate (R08575, EC 2.2.1.2). Catalysed by transaldolase: BPIT_16120; transaldolase / glucose-6-phosphate isomerase: BPIT_02900.
(8) D-Erythrose 4-phosphate + D-Xylulose 5-phosphate <=> D-Fructose 6-phosphate + D-Glyceraldehyde 3-phosphate. D-Fructose 6-phosphate + D-Glyceraldehyde 3-phosphate <=> D-Erythrose 4-phosphate + D-Xylulose 5-phosphate (R01067, EC 2.2.1.1). Catalysed by transketolase: BPIT_18820, BPIT_33850, BPIT_33870.
(9) D-Fructose 6-phosphate <=> alpha-D-Glucose 6-phosphate. alpha-D-Glucose 6-phosphate <=> D-Fructose 6-phosphate (R13199, EC 5.3.1.9). Catalysed by glucose-6-phosphate isomerase: BPIT_01070; transaldolase / glucose-6-phosphate isomerase: BPIT_02900.
(10) alpha-D-Glucose 6-phosphate <=> beta-D-Glucose 6-phosphate (R02739, EC 5.3.1.9). Catalysed by glucose-6-phosphate isomerase: BPIT_01070; transaldolase / glucose-6-phosphate isomerase: BPIT_02900.

[Valine/isoleucine biosynthesis, pyruvate => valine / 2-oxobutanoate => isoleucine (module M00019, complete in this genome)]
(1) Pyruvate <=> (S)-2-Acetolactate. (S)-2-Acetolactate + CO2 <=> 2 Pyruvate (R00226, EC 2.2.1.6). Catalysed by acetolactate synthase I/II/III large subunit: BPIT_04420; acetolactate synthase I/III small subunit: BPIT_05740.
(2) (S)-2-Acetolactate <=> 3-Hydroxy-3-methyl-2-oxobutanoic acid (R05071, EC 1.1.1.86). Catalysed by ketol-acid reductoisomerase: BPIT_05750.
(3) 3-Hydroxy-3-methyl-2-oxobutanoic acid => (R)-2,3-Dihydroxy-3-methylbutanoate. (R)-2,3-Dihydroxy-3-methylbutanoate + NADP+ <=> 3-Hydroxy-3-methyl-2-oxobutanoic acid + NADPH + H+ (R04440, EC 1.1.1.86). Catalysed by ketol-acid reductoisomerase: BPIT_05750.
Alternative to steps 2-3: (S)-2-Acetolactate => (R)-2,3-Dihydroxy-3-methylbutanoate. (R)-2,3-Dihydroxy-3-methylbutanoate + NADP+ <=> (S)-2-Acetolactate + NADPH + H+ (R04439, EC 1.1.1.86). Catalysed by ketol-acid reductoisomerase: BPIT_05750.
(4) (R)-2,3-Dihydroxy-3-methylbutanoate <=> 3-Methyl-2-oxobutanoic acid. (R)-2,3-Dihydroxy-3-methylbutanoate <=> 3-Methyl-2-oxobutanoic acid + H2O (R04441, EC 4.2.1.9). Catalysed by dihydroxy-acid dehydratase: BPIT_00460.
(5) 3-Methyl-2-oxobutanoic acid <=> L-Valine. L-Valine + 2-Oxoglutarate <=> 3-Methyl-2-oxobutanoic acid + L-Glutamate (R01214, EC 2.6.1.42). Catalysed by branched-chain amino acid aminotransferase: BPIT_33120, BPIT_34320.
(6) New starting compound: 2-Oxobutanoate <=> (S)-2-Aceto-2-hydroxybutanoate. Pyruvate + 2-Oxobutanoate <=> (S)-2-Aceto-2-hydroxybutanoate + CO2 (R08648, EC 2.2.1.6). Catalysed by acetolactate synthase I/II/III large subunit: BPIT_04420; acetolactate synthase I/III small subunit: BPIT_05740.
(7) (S)-2-Aceto-2-hydroxybutanoate <=> (R)-3-Hydroxy-3-methyl-2-oxopentanoate (R05069, EC 1.1.1.86). Catalysed by ketol-acid reductoisomerase: BPIT_05750.
(8) (R)-3-Hydroxy-3-methyl-2-oxopentanoate => (R)-2,3-Dihydroxy-3-methylpentanoate. (R)-2,3-Dihydroxy-3-methylpentanoate + NADP+ <=> (R)-3-Hydroxy-3-methyl-2-oxopentanoate + NADPH + H+ (R05068, EC 1.1.1.86). Catalysed by ketol-acid reductoisomerase: BPIT_05750.
(9) (R)-2,3-Dihydroxy-3-methylpentanoate <=> (S)-3-Methyl-2-oxopentanoic acid. (R)-2,3-Dihydroxy-3-methylpentanoate <=> (S)-3-Methyl-2-oxopentanoic acid + H2O (R05070, EC 4.2.1.9). Catalysed by dihydroxy-acid dehydratase: BPIT_00460.
(10) (S)-3-Methyl-2-oxopentanoic acid <=> L-Isoleucine. L-Isoleucine + 2-Oxoglutarate <=> (S)-3-Methyl-2-oxopentanoic acid + L-Glutamate (R02199, EC 2.6.1.42). Catalysed by branched-chain amino acid aminotransferase: BPIT_33120, BPIT_34320.

[Glycolysis (Embden-Meyerhof pathway), glucose => pyruvate (module M00001, complete in this genome)]
(1) alpha-D-Glucose <=> alpha-D-Glucose 6-phosphate. ATP + alpha-D-Glucose <=> ADP + alpha-D-Glucose 6-phosphate (R01786, EC 2.7.1.2). Catalysed by glucokinase: BPIT_30280.
(2) alpha-D-Glucose 6-phosphate <=> D-Fructose 6-phosphate. Reaction R13199 (BPIT_01070, BPIT_02900), as in step 9 of module M00004.
(3) D-Fructose 6-phosphate <=> D-Fructose 1,6-bisphosphate. ATP + D-Fructose 6-phosphate <=> ADP + D-Fructose 1,6-bisphosphate (R00756, EC 2.7.1.11). Catalysed by ATP-dependent phosphofructokinase / diphosphate-dependent phosphofructokinase: BPIT_26740.
(4) D-Fructose 1,6-bisphosphate <=> Glycerone phosphate + D-Glyceraldehyde 3-phosphate (R01068, EC 4.1.2.13). Catalysed by fructose-bisphosphate aldolase, class II: BPIT_01060, BPIT_14910.
(5) Glycerone phosphate <=> D-Glyceraldehyde 3-phosphate. D-Glyceraldehyde 3-phosphate <=> Glycerone phosphate (R01015, EC 5.3.1.1). Catalysed by triosephosphate isomerase (TIM): BPIT_23060.
(6) D-Glyceraldehyde 3-phosphate <=> 3-Phospho-D-glyceroyl phosphate. D-Glyceraldehyde 3-phosphate + Orthophosphate + NAD+ <=> 3-Phospho-D-glyceroyl phosphate + NADH + H+ (R01061, EC 1.2.1.12). Catalysed by glyceraldehyde 3-phosphate dehydrogenase (phosphorylating): BPIT_14760.
(7) 3-Phospho-D-glyceroyl phosphate <=> 3-Phospho-D-glycerate. ATP + 3-Phospho-D-glycerate <=> ADP + 3-Phospho-D-glyceroyl phosphate (R01512, EC 2.7.2.3). Catalysed by phosphoglycerate kinase: BPIT_14770.
(8) 3-Phospho-D-glycerate <=> 2-Phospho-D-glycerate. 2-Phospho-D-glycerate <=> 3-Phospho-D-glycerate (R01518, EC 5.4.2.11, 5.4.2.12). Catalysed by 2,3-bisphosphoglycerate-dependent phosphoglycerate mutase: BPIT_04560; 2,3-bisphosphoglycerate-independent phosphoglycerate mutase: BPIT_32810.
(9) 2-Phospho-D-glycerate <=> Phosphoenolpyruvate. 2-Phospho-D-glycerate <=> Phosphoenolpyruvate + H2O (R00658, EC 4.2.1.11). Catalysed by enolase 1/2/3: BPIT_09780.
(10) Phosphoenolpyruvate <=> Pyruvate. ATP + Pyruvate <=> ADP + Phosphoenolpyruvate (R00200, EC 2.7.1.40). Catalysed by pyruvate kinase: BPIT_00970.

[Lysine biosynthesis, DAP aminotransferase pathway, aspartate => lysine (module M00527, complete in this genome)]
(1) L-Aspartate <=> 4-Phospho-L-aspartate. ATP + L-Aspartate <=> ADP + 4-Phospho-L-aspartate (R00480, EC 2.7.2.4). Catalysed by aspartate kinase: BPIT_16280.
(2) 4-Phospho-L-aspartate <=> L-Aspartate 4-semialdehyde. L-Aspartate 4-semialdehyde + Orthophosphate + NADP+ <=> 4-Phospho-L-aspartate + NADPH + H+ (R02291, EC 1.2.1.11). Catalysed by aspartate-semialdehyde dehydrogenase: BPIT_27630.
(3) L-Aspartate 4-semialdehyde <=> (2S,4S)-4-Hydroxy-2,3,4,5-tetrahydrodipicolinate. L-Aspartate 4-semialdehyde + Pyruvate <=> (2S,4S)-4-Hydroxy-2,3,4,5-tetrahydrodipicolinate + H2O (R10147, EC 4.3.3.7). Catalysed by 4-hydroxy-tetrahydrodipicolinate synthase: BPIT_23780.
(4) (2S,4S)-4-Hydroxy-2,3,4,5-tetrahydrodipicolinate <=> 2,3,4,5-Tetrahydrodipicolinate. 2,3,4,5-Tetrahydrodipicolinate + NAD+ + H2O <=> (2S,4S)-4-Hydroxy-2,3,4,5-tetrahydrodipicolinate + NADH + H+ (R04198, EC 1.17.1.8). Catalysed by 4-hydroxy-tetrahydrodipicolinate reductase: BPIT_18570. Alternatively: 2,3,4,5-Tetrahydrodipicolinate + NADP+ + H2O <=> (2S,4S)-4-Hydroxy-2,3,4,5-tetrahydrodipicolinate + NADPH + H+ (R04199, EC 1.17.1.8). Catalysed by 4-hydroxy-tetrahydrodipicolinate reductase: BPIT_18570.
(5) 2,3,4,5-Tetrahydrodipicolinate <=> LL-2,6-Diaminoheptanedioate. LL-2,6-Diaminoheptanedioate + 2-Oxoglutarate <=> 2,3,4,5-Tetrahydrodipicolinate + L-Glutamate + H2O (R07613, EC 2.6.1.83). Catalysed by LL-diaminopimelate aminotransferase: BPIT_07610.
(6) LL-2,6-Diaminoheptanedioate <=> meso-2,6-Diaminoheptanedioate (R02735, EC 5.1.1.7). Catalysed by diaminopimelate epimerase: BPIT_33170.
(7) meso-2,6-Diaminoheptanedioate <=> L-Lysine. meso-2,6-Diaminoheptanedioate <=> L-Lysine + CO2 (R00451, EC 4.1.1.20). Catalysed by diaminopimelate decarboxylase: BPIT_21310.

[Gluconeogenesis, oxaloacetate => fructose-6P (module M00003, complete in this genome)]
(1) Oxaloacetate <=> Phosphoenolpyruvate. ATP + Oxaloacetate <=> ADP + Phosphoenolpyruvate + CO2 (R00341, EC 4.1.1.49). Catalysed by phosphoenolpyruvate carboxykinase (ATP): BPIT_09950.
(2) Phosphoenolpyruvate <=> 2-Phospho-D-glycerate. Reaction R00658 (BPIT_09780), as in step 9 of module M00001.
(3) 2-Phospho-D-glycerate <=> 3-Phospho-D-glycerate. Reaction R01518 (BPIT_04560, BPIT_32810), as in step 8 of module M00001.
(4) 3-Phospho-D-glycerate <=> 3-Phospho-D-glyceroyl phosphate. Reaction R01512 (BPIT_14770), as in step 7 of module M00001.
(5) 3-Phospho-D-glyceroyl phosphate <=> D-Glyceraldehyde 3-phosphate. Reaction R01061 (BPIT_14760), as in step 6 of module M00001.
(6) D-Glyceraldehyde 3-phosphate <=> Glycerone phosphate. Reaction R01015 (BPIT_23060), as in step 5 of module M00001.
(7) Glycerone phosphate + D-Glyceraldehyde 3-phosphate <=> D-Fructose 1,6-bisphosphate. Reaction R01068 (BPIT_01060, BPIT_14910), as in step 4 of module M00001.
(8) D-Fructose 1,6-bisphosphate <=> D-Fructose 6-phosphate. D-Fructose 1,6-bisphosphate + H2O <=> D-Fructose 6-phosphate + Orthophosphate (R00762, EC 3.1.3.11). Catalysed by fructose-1,6-bisphosphatase I: BPIT_14920.

[Reductive acetyl-CoA pathway (Wood-Ljungdahl pathway) (module M00377, complete in this genome)]
(1) CO2 <=> CO. CO + H2O + 2 Oxidized ferredoxin <=> CO2 + 2 Reduced ferredoxin + 2 H+ (R07157, EC 1.2.7.4). Catalysed by anaerobic carbon-monoxide dehydrogenase iron sulfur subunit: BPIT_31940; anaerobic carbon-monoxide dehydrogenase catalytic subunit: BPIT_02260.
(2) From the substrate of step 1: CO2 <=> Formate. Formate + NADP+ <=> CO2 + NADPH + H+ (R00134, EC 1.17.1.10). Catalysed by formate dehydrogenase (NADP+) alpha subunit: BPIT_05580, BPIT_26950.
(3) Formate + Tetrahydrofolate <=> 10-Formyltetrahydrofolate. Tetrahydrofolate + Formate + ATP <=> ADP + Orthophosphate + 10-Formyltetrahydrofolate (R00943, EC 6.3.4.3). Catalysed by formate--tetrahydrofolate ligase: BPIT_02340.
(4) 10-Formyltetrahydrofolate <=> 5,10-Methenyltetrahydrofolate. 5,10-Methenyltetrahydrofolate + H2O <=> 10-Formyltetrahydrofolate + H+ (R01655, EC 3.5.4.9). Catalysed by methylenetetrahydrofolate dehydrogenase (NADP+) / methenyltetrahydrofolate cyclohydrolase: BPIT_02140.
(5) 5,10-Methenyltetrahydrofolate <=> 5,10-Methylenetetrahydrofolate. 5,10-Methylenetetrahydrofolate + NADP+ <=> 5,10-Methenyltetrahydrofolate + NADPH (R01220, EC 1.5.1.5). Catalysed by methylenetetrahydrofolate dehydrogenase (NADP+) / methenyltetrahydrofolate cyclohydrolase: BPIT_02140.
(6) 5,10-Methylenetetrahydrofolate <=> 5-Methyltetrahydrofolate. 5-Methyltetrahydrofolate + NAD+ <=> 5,10-Methylenetetrahydrofolate + NADH + H+ (R07168, EC 1.5.1.54). Catalysed by methylenetetrahydrofolate reductase (NADH): BPIT_05160.
(7) CO + 5-Methyltetrahydrofolate => Tetrahydrofolate + Acetyl-CoA. 5-Methyltetrahydrofolate + Co(I) corrinoid protein + H+ <=> Methyl-Co(III) corrinoid protein + Tetrahydrofolate (R02289, EC 2.1.1.258). Catalysed by 5-methyltetrahydrofolate corrinoid/iron sulfur protein methyltransferase: BPIT_02180. Then: Acetyl-CoA + Co(I) corrinoid protein + H+ <=> CO + Methyl-Co(III) corrinoid protein + CoA (R08433, EC 2.3.1.169). Catalysed by acetyl-CoA synthase: BPIT_02250. Alternatively: Tetrahydrofolate + Acetyl-CoA <=> 5-Methyltetrahydrofolate + CoA + CO (R10243, EC 2.1.1.258, 2.3.1.169). Catalysed by acetyl-CoA decarbonylase/synthase, CODH/ACS complex subunit delta: BPIT_02190; acetyl-CoA decarbonylase/synthase, CODH/ACS complex subunit gamma: BPIT_02230; acetyl-CoA synthase: BPIT_02250; 5-methyltetrahydrofolate corrinoid/iron sulfur protein methyltransferase: BPIT_02180.

[Shikimate pathway, phosphoenolpyruvate + erythrose-4P => chorismate (module M00022, complete in this genome)]
(1) Phosphoenolpyruvate + D-Erythrose 4-phosphate <=> 2-Dehydro-3-deoxy-D-arabino-heptonate 7-phosphate. Phosphoenolpyruvate + D-Erythrose 4-phosphate + H2O <=> 2-Dehydro-3-deoxy-D-arabino-heptonate 7-phosphate + Orthophosphate (R01826, EC 2.5.1.54). Catalysed by 3-deoxy-7-phosphoheptulonate synthase: BPIT_07580.
(2) 2-Dehydro-3-deoxy-D-arabino-heptonate 7-phosphate <=> 3-Dehydroquinate. 2-Dehydro-3-deoxy-D-arabino-heptonate 7-phosphate <=> 3-Dehydroquinate + Orthophosphate (R03083, EC 4.2.3.4). Catalysed by 3-dehydroquinate synthase: BPIT_31610.
(3) 3-Dehydroquinate <=> 3-Dehydroshikimate. 3-Dehydroquinate <=> 3-Dehydroshikimate + H2O (R03084, EC 4.2.1.10). Catalysed by 3-dehydroquinate dehydratase / shikimate dehydrogenase: BPIT_19560.
(4) 3-Dehydroshikimate <=> Shikimate. Shikimate + NADP+ <=> 3-Dehydroshikimate + NADPH + H+ (R02413, EC 1.1.1.25). Catalysed by 3-dehydroquinate dehydratase / shikimate dehydrogenase: BPIT_19560.
(5) Shikimate <=> Shikimate 3-phosphate. ATP + Shikimate <=> ADP + Shikimate 3-phosphate (R02412, EC 2.7.1.71). Catalysed by shikimate kinase: BPIT_19570.
(6) Shikimate 3-phosphate <=> 5-O-(1-Carboxyvinyl)-3-phosphoshikimate. Phosphoenolpyruvate + Shikimate 3-phosphate <=> Orthophosphate + 5-O-(1-Carboxyvinyl)-3-phosphoshikimate (R03460, EC 2.5.1.19). Catalysed by 3-phosphoshikimate 1-carboxyvinyltransferase: BPIT_12090.
(7) 5-O-(1-Carboxyvinyl)-3-phosphoshikimate <=> Chorismate. 5-O-(1-Carboxyvinyl)-3-phosphoshikimate <=> Chorismate + Orthophosphate (R01714, EC 4.2.3.5). Catalysed by chorismate synthase: BPIT_24850.

[De novo pyrimidine biosynthesis, glutamine (+ PRPP) => UMP (module M00051, complete in this genome)]
(1) L-Glutamine <=> Carbamoyl phosphate. 2 ATP + L-Glutamine + HCO3- + H2O <=> 2 ADP + Orthophosphate + L-Glutamate + Carbamoyl phosphate (R00575, EC 6.3.5.5). Catalysed by carbamoyl-phosphate synthase large subunit: BPIT_12590; carbamoyl-phosphate synthase small subunit: BPIT_12600.
(2) Carbamoyl phosphate <=> N-Carbamoyl-L-aspartate. Carbamoyl phosphate + L-Aspartate <=> Orthophosphate + N-Carbamoyl-L-aspartate (R01397, EC 2.1.3.2). Catalysed by aspartate carbamoyltransferase catalytic subunit: BPIT_32830; aspartate carbamoyltransferase regulatory subunit: BPIT_32840.
(3) N-Carbamoyl-L-aspartate <=> (S)-Dihydroorotate. (S)-Dihydroorotate + H2O <=> N-Carbamoyl-L-aspartate (R01993, EC 3.5.2.3). Catalysed by dihydroorotase: BPIT_00720.
(4) (S)-Dihydroorotate <=> Orotate. (S)-Dihydroorotate + NAD+ <=> Orotate + H+ + NADH (R01869, EC 1.3.1.14). Catalysed by dihydroorotate dehydrogenase electron transfer subunit: BPIT_18200; dihydroorotate dehydrogenase (NAD+) catalytic subunit: BPIT_18210.
(5) Orotate + 5-Phospho-alpha-D-ribose 1-diphosphate <=> Orotidine 5'-phosphate. Orotidine 5'-phosphate + Diphosphate <=> Orotate + 5-Phospho-alpha-D-ribose 1-diphosphate (R01870, EC 2.4.2.10). Catalysed by orotate phosphoribosyltransferase: BPIT_26290.
(6) Orotidine 5'-phosphate <=> UMP. Orotidine 5'-phosphate <=> UMP + CO2 (R00965, EC 4.1.1.23). Catalysed by orotidine-5'-phosphate decarboxylase: BPIT_15480.

[Und-P-alpha-L-Ara4N biosynthesis, UDP-Glc => UDP-L-Ara4FN => Und-P-alpha-L-Ara4N (module M00761, complete in this genome)]
(1) UDP-glucose <=> UDP-glucuronate. UDP-glucose + H2O + 2 NAD+ <=> UDP-glucuronate + 2 NADH + 2 H+ (R00286, EC 1.1.1.22). Catalysed by UDPglucose 6-dehydrogenase: BPIT_13360.
(2) UDP-glucuronate <=> UDP-L-Ara4O. UDP-glucuronate + NAD+ <=> UDP-L-Ara4O + CO2 + NADH + H+ (R07658, EC 1.1.1.305). Catalysed by UDP-4-amino-4-deoxy-L-arabinose formyltransferase / UDP-glucuronic acid dehydrogenase (UDP-4-keto-hexauronic acid decarboxylating): BPIT_06360.
(3) UDP-L-Ara4O <=> UDP-L-Ara4N. UDP-L-Ara4O + L-Glutamate <=> UDP-L-Ara4N + 2-Oxoglutarate (R07659, EC 2.6.1.87). Catalysed by UDP-4-amino-4-deoxy-L-arabinose-oxoglutarate aminotransferase: BPIT_06340.
(4) UDP-L-Ara4N <=> UDP-L-Ara4FN. 10-Formyltetrahydrofolate + UDP-L-Ara4N <=> Tetrahydrofolate + UDP-L-Ara4FN (R07660, EC 2.1.2.13). Catalysed by UDP-4-amino-4-deoxy-L-arabinose formyltransferase / UDP-glucuronic acid dehydrogenase (UDP-4-keto-hexauronic acid decarboxylating): BPIT_06360.
(5) UDP-L-Ara4FN <=> Undecaprenyl phosphate alpha-L-Ara4FN. UDP-L-Ara4FN + di-trans,poly-cis-Undecaprenyl phosphate <=> Undecaprenyl phosphate alpha-L-Ara4FN + UDP (R07661, EC 2.4.2.53). Catalysed by undecaprenyl-phosphate 4-deoxy-4-formamido-L-arabinose transferase: BPIT_06350.
(6) Undecaprenyl phosphate alpha-L-Ara4FN <=> Undecaprenyl phosphate alpha-L-Ara4N. Undecaprenyl phosphate alpha-L-Ara4FN + H2O <=> Undecaprenyl phosphate alpha-L-Ara4N + Formate (R07662, EC 3.5.1.-). Catalysed by undecaprenyl phosphate-alpha-L-ara4FN deformylase: BPIT_06370.

[Trehalose biosynthesis, D-glucose-1P => trehalose (module M00565, complete in this genome)]
(1) D-Glucose 1-phosphate <=> ADP-glucose. ATP + D-Glucose 1-phosphate <=> Diphosphate + ADP-glucose (R00948, EC 2.7.7.27). Catalysed by glucose-1-phosphate adenylyltransferase: BPIT_02390, BPIT_22050.
(2) ADP-glucose <=> Amylose. ADP-glucose + Amylose <=> ADP + Amylose (R02421, EC 2.4.1.21). Catalysed by starch synthase: BPIT_26580.
(3) Amylose <=> Starch (R02110, EC 2.4.1.18). Catalysed by 1,4-alpha-glucan branching enzyme: BPIT_25090; 1,4-alpha-glucan branching enzyme: BPIT_35100.
(4) Starch <=> Maltodextrin. Starch + n H2O <=> (n+1) Maltodextrin (R11261, EC 3.2.1.68). Catalysed by isoamylase: BPIT_01100.
(5) Maltodextrin <=> 1-alpha-D-[(1->4)-alpha-D-Glucosyl](n-1)-alpha-D-glucopyranoside (R01824, EC 5.4.99.15). Catalysed by (1->4)-alpha-D-glucan 1-alpha-D-glucosylmutase: BPIT_25830.
(6) 1-alpha-D-[(1->4)-alpha-D-Glucosyl](n-1)-alpha-D-glucopyranoside <=> alpha,alpha-Trehalose. 1-alpha-D-[(1->4)-alpha-D-Glucosyl](n-1)-alpha-D-glucopyranoside + H2O <=> alpha,alpha-Trehalose + Maltodextrin (R11256, EC 3.2.1.141). Catalysed by maltooligosyltrehalose trehalohydrolase: BPIT_25840.

[Menaquinone biosynthesis, futalosine pathway (module M00930, complete in this genome)]
(1) Chorismate <=> 3-[(1-Carboxyvinyl)oxy]benzoate. Chorismate <=> 3-[(1-Carboxyvinyl)oxy]benzoate + H2O (R10666, EC 4.2.1.151). Catalysed by chorismate dehydratase: BPIT_13040.
(2) 3-[(1-Carboxyvinyl)oxy]benzoate <=> 6-Amino-6-deoxyfutalosine. S-Adenosyl-L-methionine + 3-[(1-Carboxyvinyl)oxy]benzoate + H2O <=> 6-Amino-6-deoxyfutalosine + L-Methionine + HCO3- (R10667, EC 2.5.1.120). Catalysed by aminodeoxyfutalosine synthase: BPIT_10430.
(3) 6-Amino-6-deoxyfutalosine <=> Futalosine. 6-Amino-6-deoxyfutalosine + H2O <=> Futalosine + Ammonia (R10695, EC 3.5.4.40). Catalysed by aminodeoxyfutalosine deaminase: BPIT_08580.
(4) Futalosine <=> Dehypoxanthine futalosine. Futalosine + H2O <=> Dehypoxanthine futalosine + Hypoxanthine (R08587, EC 3.2.2.26). Catalysed by futalosine hydrolase: BPIT_22640.
(5) Dehypoxanthine futalosine <=> Cyclic dehypoxanthine futalosine. Dehypoxanthine futalosine + S-Adenosyl-L-methionine <=> Cyclic dehypoxanthine futalosine + 5'-Deoxyadenosine + L-Methionine (R08588, EC 1.21.98.1). Catalysed by cyclic dehypoxanthinyl futalosine synthase: BPIT_13030.
(6) Cyclic dehypoxanthine futalosine <=> 1,4-Dihydroxy-6-naphthoate. Cyclic dehypoxanthine futalosine <=> 1,4-Dihydroxy-6-naphthoate + Glycerone (R08589, EC 4.1.99.29). Catalysed by 5,8-dihydroxy-2-naphthoate synthase: BPIT_22650.

[Ornithine biosynthesis, glutamate => ornithine (module M00028, complete in this genome)]
(1) L-Glutamate <=> N-Acetyl-L-glutamate. Acetyl-CoA + L-Glutamate <=> CoA + N-Acetyl-L-glutamate (R00259, EC 2.3.1.1). Catalysed by amino-acid N-acetyltransferase: BPIT_17280; glutamate N-acetyltransferase / amino-acid N-acetyltransferase: BPIT_06460.
(2) N-Acetyl-L-glutamate <=> N-Acetyl-L-glutamate 5-phosphate. ATP + N-Acetyl-L-glutamate <=> ADP + N-Acetyl-L-glutamate 5-phosphate (R02649, EC 2.7.2.8). Catalysed by acetylglutamate kinase: BPIT_22160.
(3) N-Acetyl-L-glutamate 5-phosphate <=> N-Acetyl-L-glutamate 5-semialdehyde. N-Acetyl-L-glutamate 5-semialdehyde + Orthophosphate + NADP+ <=> N-Acetyl-L-glutamate 5-phosphate + NADPH + H+ (R03443, EC 1.2.1.38). Catalysed by N-acetyl-gamma-glutamyl-phosphate reductase: BPIT_04100.
(4) N-Acetyl-L-glutamate 5-semialdehyde <=> N-Acetylornithine. N-Acetylornithine + 2-Oxoglutarate <=> N-Acetyl-L-glutamate 5-semialdehyde + L-Glutamate (R02283, EC 2.6.1.11). Catalysed by acetylornithine/N-succinyldiaminopimelate aminotransferase: BPIT_22170.
(5) N-Acetylornithine <=> L-Ornithine. N-Acetylornithine + L-Glutamate <=> L-Ornithine + N-Acetyl-L-glutamate (R02282, EC 2.3.1.35). Catalysed by glutamate N-acetyltransferase / amino-acid N-acetyltransferase: BPIT_06460.

[Guanine ribonucleotide biosynthesis, IMP => GDP,GTP (module M00050, complete in this genome)]
(1) IMP <=> Xanthosine 5'-phosphate. IMP + NAD+ + H2O <=> Xanthosine 5'-phosphate + NADH + H+ (R01130, EC 1.1.1.205). Catalysed by IMP dehydrogenase: BPIT_12340.
(2) Xanthosine 5'-phosphate <=> GMP. ATP + Xanthosine 5'-phosphate + Ammonia <=> AMP + Diphosphate + GMP (R01230, EC 6.3.5.2). Catalysed by GMP synthase (glutamine-hydrolysing): BPIT_06150. Alternatively: ATP + Xanthosine 5'-phosphate + L-Glutamine + H2O <=> AMP + Diphosphate + GMP + L-Glutamate (R01231, EC 6.3.5.2). Catalysed by GMP synthase (glutamine-hydrolysing): BPIT_06150.
(3) GMP <=> GDP. ATP + GMP <=> ADP + GDP (R00332, EC 2.7.4.8). Catalysed by guanylate kinase: BPIT_23090.
(4) GDP <=> GTP. ATP + GDP <=> ADP + GTP (R00330, EC 2.7.4.6). Catalysed by nucleoside-diphosphate kinase: BPIT_30000.

[Pyrimidine ribonucleotide biosynthesis, UMP => UDP/UTP,CDP/CTP (module M00052, complete in this genome)]
(1) UMP <=> UDP. ATP + UMP <=> ADP + UDP (R00158, EC 2.7.4.22). Catalysed by uridylate kinase: BPIT_08540.
(2) UDP <=> UTP. ATP + UDP <=> ADP + UTP (R00156, EC 2.7.4.6). Catalysed by nucleoside-diphosphate kinase: BPIT_30000.
(3) UTP <=> CTP. ATP + UTP + Ammonia <=> ADP + Orthophosphate + CTP (R00571, EC 6.3.4.2). Catalysed by CTP synthase: BPIT_31100. Alternatively: ATP + UTP + L-Glutamine + H2O <=> ADP + Orthophosphate + CTP + L-Glutamate (R00573, EC 6.3.4.2). Catalysed by CTP synthase: BPIT_31100.
(4) CTP <=> CDP. ATP + CDP <=> ADP + CTP (R00570, EC 2.7.4.6). Catalysed by nucleoside-diphosphate kinase: BPIT_30000.

[NAD biosynthesis, aspartate => quinolinate => NAD (module M00115, complete in this genome)]
(1) L-Aspartate <=> Iminoaspartate. L-Aspartate + Oxygen <=> Iminoaspartate + Hydrogen peroxide (R00481, EC 1.4.3.16). Catalysed by L-aspartate oxidase: BPIT_06950.
(2) Iminoaspartate <=> Quinolinate. Quinolinate + 2 H2O + Orthophosphate <=> Iminoaspartate + Glycerone phosphate (R04292, EC 2.5.1.72). Catalysed by quinolinate synthase: BPIT_22480.
(3) Quinolinate <=> Nicotinate D-ribonucleotide. Nicotinate D-ribonucleotide + Diphosphate + CO2 <=> Quinolinate + 5-Phospho-alpha-D-ribose 1-diphosphate (R03348, EC 2.4.2.19). Catalysed by nicotinate-nucleotide pyrophosphorylase (carboxylating): BPIT_31130.
(4) Nicotinate D-ribonucleotide <=> Deamino-NAD+. ATP + Nicotinate D-ribonucleotide <=> Diphosphate + Deamino-NAD+ (R03005, EC 2.7.7.18). Catalysed by nicotinate-nucleotide adenylyltransferase: BPIT_09610.
(5) Deamino-NAD+ <=> NAD+. ATP + Deamino-NAD+ + L-Glutamine + H2O <=> AMP + Diphosphate + NAD+ + L-Glutamate (R00257, EC 6.3.5.1). Catalysed by NAD+ synthase (glutamine-hydrolysing): BPIT_00940.

[Adenine ribonucleotide biosynthesis, IMP => ADP,ATP (module M00049, complete in this genome)]
(1) IMP <=> N6-(1,2-Dicarboxyethyl)-AMP. GTP + IMP + L-Aspartate <=> GDP + Orthophosphate + N6-(1,2-Dicarboxyethyl)-AMP (R01135, EC 6.3.4.4). Catalysed by adenylosuccinate synthase: BPIT_17160.
(2) N6-(1,2-Dicarboxyethyl)-AMP <=> AMP. N6-(1,2-Dicarboxyethyl)-AMP <=> Fumarate + AMP (R01083, EC 4.3.2.2). Catalysed by adenylosuccinate lyase: BPIT_28190.
(3) AMP <=> ADP. ATP + AMP <=> 2 ADP (R00127, EC 2.7.4.3). Catalysed by adenylate kinase: BPIT_24490.
(4) ADP <=> ATP. ATP + NDP <=> ADP + Nucleoside triphosphate (R00331, EC 2.7.4.6). Catalysed by nucleoside-diphosphate kinase: BPIT_30000.

[CMP-KDO biosynthesis, ribulose-5P => CMP-KDO (module M00063, complete in this genome)]
(1) D-Ribulose 5-phosphate <=> D-Arabinose 5-phosphate. D-Arabinose 5-phosphate <=> D-Ribulose 5-phosphate (R01530, EC 5.3.1.13). Catalysed by arabinose-5-phosphate isomerase: BPIT_31990.
(2) D-Arabinose 5-phosphate <=> 3-Deoxy-D-manno-octulosonate 8-phosphate. 3-Deoxy-D-manno-octulosonate 8-phosphate + Orthophosphate <=> Phosphoenolpyruvate + D-Arabinose 5-phosphate + H2O (R03254, EC 2.5.1.55). Catalysed by 2-dehydro-3-deoxyphosphooctonate aldolase (KDO 8-P synthase): BPIT_22130.
(3) 3-Deoxy-D-manno-octulosonate 8-phosphate <=> 3-Deoxy-D-manno-octulosonate. 3-Deoxy-D-manno-octulosonate 8-phosphate + H2O <=> 3-Deoxy-D-manno-octulosonate + Orthophosphate (R03350, EC 3.1.3.45). Catalysed by 3-deoxy-D-manno-octulosonate 8-phosphate phosphatase (KDO 8-P phosphatase): BPIT_31980.
(4) 3-Deoxy-D-manno-octulosonate <=> CMP-3-deoxy-D-manno-octulosonate. CTP + 3-Deoxy-D-manno-octulosonate <=> Diphosphate + CMP-3-deoxy-D-manno-octulosonate (R03351, EC 2.7.7.38). Catalysed by 3-deoxy-manno-octulosonate cytidylyltransferase (CMP-KDO synthetase): BPIT_31110.

[Formaldehyde assimilation, ribulose monophosphate pathway (module M00345, complete in this genome)]
(1) D-Ribulose 5-phosphate + Formaldehyde <=> D-arabino-Hex-3-ulose 6-phosphate (R05338, EC 4.1.2.43). Catalysed by 3-hexulose-6-phosphate synthase / 6-phospho-3-hexuloisomerase: BPIT_02080.
(2) D-arabino-Hex-3-ulose 6-phosphate <=> D-Fructose 6-phosphate (R05339, EC 5.3.1.27). Catalysed by 6-phospho-3-hexuloisomerase: BPIT_15350; 3-hexulose-6-phosphate synthase / 6-phospho-3-hexuloisomerase: BPIT_02080.
(3) D-Fructose 6-phosphate <=> D-Fructose 1,6-bisphosphate. Reaction R00756 (BPIT_26740), as in step 3 of module M00001.
(4) D-Fructose 1,6-bisphosphate <=> D-Glyceraldehyde 3-phosphate. Reaction R01068 (BPIT_01060, BPIT_14910), as in step 4 of module M00001.

[Glycine cleavage system (module M00621, complete in this genome)]
(1) Glycine + Lipoylprotein <=> [Protein]-S8-aminomethyldihydrolipoyllysine + CO2 (R03425, EC 1.4.4.2). Catalysed by glycine cleavage system P protein (glycine dehydrogenase) subunit 1: BPIT_12570; glycine cleavage system P protein (glycine dehydrogenase) subunit 2: BPIT_12550.
